Phosphotransferase system (PTS) - Cutibacterium acnes TypeIA2 P.acn17
KEGG pathway pav02060
Organism: Cutibacterium acnes TypeIA2 P.acn17 (Prokaryotes > Bacteria > Actinomycetota > Cutibacterium)
Derived from the reference map by orthology, which does not show that the pathway is active here.
Class: Environmental Information Processing > Membrane transport

The phosphoenolpyruvate (PEP)-dependent phosphotransferase system (PTS) is a major mechanism used by bacteria for uptake of carbohydrates, particularly hexoses, hexitols, and disaccharides, where the source of energy is from PEP. The PTS consists of two general components, enzyme I (EI) and histidine phosphocarrier protein (HPr), and of membrane-bound sugar specific permeases (enzymes II). Each enzyme II (EII) complex consists of one or two hydrophobic integral membrane domains (domains C and D) and two hydrophilic domains (domains A and B). EII complexes may exist as distinct proteins or as a single multidomain protein. The PTS catalyzes the uptake of carbohydrates and their conversion into their respective phosphoesters during transport. There are four successive phosphoryl transfers in the PTS. Initial autophosphorylation of EI, using PEP as a substrate, is followed by transfer of the phosphoryl group from EI to HPr. EIIA catalyzes the self-phosphoryl transfer from HPr after which the phosphoryl group is transferred to histidine or cysteine residues of EIIB. The sugar is transported through the membrane-bound EIIC and is phosphorylated by the appropriate sugar-specific EIIB.

[Interactions and regulation (reference wiring, genes placed by orthology)]
TIA2EST22_01765 [ptsI] activates TIA2EST22_07455 [ptsH]/TIA2EST22_00710 [ptsH]/TIA2EST22_01770 [ptsH] by phosphorylation.
TIA2EST22_07455 [ptsH]/TIA2EST22_00710 [ptsH]/TIA2EST22_01770 [ptsH] activates the complex of TIA2EST22_01495 [crr]/TIA2EST22_03435 [crr] + TIA2EST22_01500 [ptsG], TIA2EST22_03415 [nagE], TIA2EST22_01495 [crr]/TIA2EST22_03435 [crr], TIA2EST22_05670 [scrA], TIA2EST22_05510 [bglF], the complex of TIA2EST22_05700 [celB] + TIA2EST22_05695 [celA] + TIA2EST22_05705 [celC], TIA2EST22_04575 [mtlA], the complex of TIA2EST22_07445 [srlE] + TIA2EST22_07450 [srlB]/TIA2EST22_01785 [srlB] + TIA2EST22_07440 [srlA], the complex of TIA2EST22_01790 [gatB]/TIA2EST22_00115 [gatB]/TIA2EST22_01840 [gatB] + TIA2EST22_00110 [gatC] + TIA2EST22_00105 [gatA]/TIA2EST22_01835 [gatA] and the complex of ulaA + TIA2EST22_02205 [ulaC] by phosphorylation.
The complex of TIA2EST22_01495 [crr]/TIA2EST22_03435 [crr] + TIA2EST22_01500 [ptsG] is linked to D-Glucose 6-phosphate (relation type not given).
TIA2EST22_03415 [nagE] is linked to N-Acetyl-D-glucosamine 6-phosphate (relation type not given).
TIA2EST22_01495 [crr]/TIA2EST22_03435 [crr] is linked to Maltose 6'-phosphate/D-Glucose 6-phosphate (relation type not given).
TIA2EST22_05510 [bglF] is linked to Arbutin 6-phosphate/Salicin 6-phosphate (relation type not given).
TIA2EST22_05670 [scrA] is linked to Sucrose 6-phosphate (relation type not given).
TIA2EST22_01495 [crr]/TIA2EST22_03435 [crr] is linked to Arbutin 6-phosphate/Salicin 6-phosphate/6-Phospho-beta-D-glucosyl-(1,4)-D-glucose (relation type not given).
TIA2EST22_01495 [crr]/TIA2EST22_03435 [crr] is linked to N-Acetylmuramic acid 6-phosphate (relation type not given).
TIA2EST22_01495 [crr]/TIA2EST22_03435 [crr] is linked to alpha,alpha'-Trehalose 6-phosphate (relation type not given).
The complex of TIA2EST22_01790 [gatB]/TIA2EST22_00115 [gatB]/TIA2EST22_01840 [gatB] + TIA2EST22_00110 [gatC] + TIA2EST22_00105 [gatA]/TIA2EST22_01835 [gatA] is linked to Galactitol 1-phosphate (relation type not given).
The complex of TIA2EST22_07445 [srlE] + TIA2EST22_07450 [srlB]/TIA2EST22_01785 [srlB] + TIA2EST22_07440 [srlA] is linked to Sorbitol 6-phosphate (relation type not given).
TIA2EST22_04575 [mtlA] is linked to D-Mannitol 1-phosphate (relation type not given).
The complex of ulaA + TIA2EST22_02205 [ulaC] is linked to L-Ascorbate 6-phosphate (relation type not given).
The complex of TIA2EST22_05700 [celB] + TIA2EST22_05695 [celA] + TIA2EST22_05705 [celC] is linked to N,N'-Diacetylchitobiose 6'-phosphate/6-Phospho-beta-D-glucosyl-(1,4)-D-glucose (relation type not given).
TIA2EST22_07455 [ptsH]/TIA2EST22_00710 [ptsH]/TIA2EST22_01770 [ptsH] activates TIA2EST22_00715 [fruA]/TIA2EST22_10935 [fruB] by phosphorylation.
D-Glucose is linked to the complex of TIA2EST22_01495 [crr]/TIA2EST22_03435 [crr] + TIA2EST22_01500 [ptsG] (relation type not given).
N-Acetyl-D-glucosamine is linked to TIA2EST22_03415 [nagE] (relation type not given).
Maltose/D-Glucose is linked to TIA2EST22_01495 [crr]/TIA2EST22_03435 [crr] (relation type not given).
Sucrose is linked to TIA2EST22_05670 [scrA] (relation type not given).
Arbutin/Salicin is linked to TIA2EST22_05510 [bglF] (relation type not given).
Arbutin/Salicin/Cellobiose is linked to TIA2EST22_01495 [crr]/TIA2EST22_03435 [crr] (relation type not given).
alpha,alpha-Trehalose is linked to TIA2EST22_01495 [crr]/TIA2EST22_03435 [crr] (relation type not given).
N-Acetylmuramate is linked to TIA2EST22_01495 [crr]/TIA2EST22_03435 [crr] (relation type not given).
D-Sorbitol is linked to the complex of TIA2EST22_07445 [srlE] + TIA2EST22_07450 [srlB]/TIA2EST22_01785 [srlB] + TIA2EST22_07440 [srlA] (relation type not given).
Galactitol is linked to the complex of TIA2EST22_01790 [gatB]/TIA2EST22_00115 [gatB]/TIA2EST22_01840 [gatB] + TIA2EST22_00110 [gatC] + TIA2EST22_00105 [gatA]/TIA2EST22_01835 [gatA] (relation type not given).
Mannitol is linked to TIA2EST22_04575 [mtlA] (relation type not given).
Ascorbate is linked to the complex of ulaA + TIA2EST22_02205 [ulaC] (relation type not given).
Cellobiose/Chitobiose is linked to the complex of TIA2EST22_05700 [celB] + TIA2EST22_05695 [celA] + TIA2EST22_05705 [celC] (relation type not given).

[Genes]
TIA2EST22_01765: phosphoenolpyruvate-protein phosphotransferase [K08483; EC 2.7.3.9]
TIA2EST22_07455: phosphocarrier, HPr family protein [K02784]
TIA2EST22_00710: phosphocarrier, HPr family protein [K02784]
TIA2EST22_01770: phosphocarrier, HPr family protein [K02784]
TIA2EST22_01495: putative PTS system, glucose-specific IIA component [K02777; EC 2.7.1.-]
TIA2EST22_03435: putative PTS system, N-acetylglucosamine-specific IIA component [K02777; EC 2.7.1.-]
TIA2EST22_01500: PTS system, glucose-like IIB component [K02779; EC 2.7.1.199]
TIA2EST22_03415: phosphotransferase system, EIIC [K02804; EC 2.7.1.193]
TIA2EST22_05670: phosphotransferase system, EIIC [K02810; EC 2.7.1.211]
TIA2EST22_05510: phosphotransferase system, EIIB [K02757; EC 2.7.1.-]
TIA2EST22_04575: PTS system, mannitol-specific IIABC component [K02800; EC 2.7.1.197]
TIA2EST22_05705: PTS system, Lactose/Cellobiose specific IIA subunit [K02759; EC 2.7.1.196, 2.7.1.205]
TIA2EST22_05695: PTS system, Lactose/Cellobiose specific IIB subunit [K02760; EC 2.7.1.196, 2.7.1.205]
TIA2EST22_05700: putative PTS system, cellobiose-specific IIC component [K02761]
TIA2EST22_07450: PTS system, glucitol/sorbitol-specific, IIA component [K02781; EC 2.7.1.198]
TIA2EST22_01785: PTS system glucitol/sorbitol-specific IIA component [K02781; EC 2.7.1.198]
TIA2EST22_07445: PTS system, glucitol/sorbitol-specific IIB component and second of two IIC component [K02782; EC 2.7.1.198]
TIA2EST22_07440: PTS system, glucitol/sorbitol-specific, IIC component [K02783]
TIA2EST22_00105: PTS system, galactitol-specific IIA component [K02773; EC 2.7.1.200]
TIA2EST22_01835: phosphoenolpyruvate-dependent sugar phosphotransferase system, EIIA 2 [K02773; EC 2.7.1.200]
TIA2EST22_01790: PTS system, Lactose/Cellobiose specific IIB subunit [K02774; EC 2.7.1.200]
TIA2EST22_00115: PTS system, galactitol-specific IIB component [K02774; EC 2.7.1.200]
TIA2EST22_01840: PTS system, Lactose/Cellobiose specific IIB subunit [K02774; EC 2.7.1.200]
TIA2EST22_00110: PTS system, galactitol-specific IIC component [K02775]
TIA2EST22_02205: phosphoenolpyruvate-dependent sugar phosphotransferase system, EIIA 2 [K02821; EC 2.7.1.194]
ulaA (TIA2EST22_02200): PTS system ascorbate-specific transporter subunit IIC [K03475]
TIA2EST22_00715: putative ATP synthase F0, A subunit [K02770; EC 2.7.1.202]
TIA2EST22_10935: phosphoenolpyruvate-dependent sugar phosphotransferase system, EIIA 2 [K02768; EC 2.7.1.202]

[Compounds on the reference map, across all species]
Pyruvate; D-Glucose; Ascorbate; Phosphoenolpyruvate; Sucrose; D-Glucose 6-phosphate; D-Fructose; D-Galactose; N-Acetyl-D-glucosamine; D-Mannose; Cellobiose; Maltose; Lactose; D-Mannose 6-phosphate; D-Glucosamine; D-Glucosamine 6-phosphate; D-Fructose 1,6-bisphosphate; N-Acetyl-D-glucosamine 6-phosphate; Mannitol; D-Mannitol 1-phosphate; alpha,alpha'-Trehalose 6-phosphate; Nitrogen; D-Sorbitol; alpha,alpha-Trehalose; D-Fructose 1-phosphate; Sorbitol 6-phosphate; D-Galactose 6-phosphate; N-Acetyl-D-galactosamine; Salicin; Sorbose; Chitobiose; Galactitol; D-Glucoside; D-Galactosamine; N-Acetylmuramate; Sorbose 1-phosphate; Maltose 6'-phosphate; 2-Amino-2-deoxy-D-gluconate; 6-Phospho-beta-D-glucosyl-(1,4)-D-glucose; Lactose 6'-phosphate; Arbutin; Arbutin 6-phosphate; Salicin 6-phosphate; Galactitol 1-phosphate; N-Acetyl-D-galactosamine 6-phosphate; D-Galactosamine 6-phosphate; 2-O-(alpha-D-Mannosyl)-D-glycerate; L-Ascorbate 6-phosphate; Fructoselysine; Fructoselysine 6-phosphate; Sucrose 6-phosphate; N-Acetylmuramic acid 6-phosphate; 2-O-(6-Phospho-alpha-mannosyl)-D-glycerate; D-Glucosaminate-6-phosphate; Glucoselysine; Glucoselysine-6-phosphate; N,N'-Diacetylchitobiose 6'-phosphate

[Related pathways]
Fructose and mannose metabolism
